UTI89 (PaulineGHG/aucomana), a genome-scale metabolic model of an organism or community that the file does not name: subsystems with one or two reactions (part 7 of 7)

arsenic detoxification (plants)
1. arsenate reductase
   2 H+ + arsenate + glutathione + a glutaredoxin dithiol → arsenous acid + a [glutaredoxin]-glutathione disulfide + H2O  (cytosol)
   Genes: (UTI89_C4021) or (UTI89_C2811) or (UTI89_C4152)

arsenate detoxification III
1. arsenate reductase
   2 H+ + arsenate + glutathione + a glutaredoxin dithiol → arsenous acid + a [glutaredoxin]-glutathione disulfide + H2O  (cytosol)
   Genes: (UTI89_C4021) or (UTI89_C2811) or (UTI89_C4152)

3,5-dichlorocatechol degradation
1. putative enzyme
   2-chloro-cis-dienelactone + H2O → H+ + 2-chloromaleylacetate  (cytosol)
   Genes: (UTI89_C3421) or (UTI89_C4410)

3-chlorocatechol degradation I (ortho)
1. putative enzyme
   trans-dienelactone + H2O → H+ + 2-maleylacetate  (cytosol)
   Genes: (UTI89_C3421) or (UTI89_C4410)

4,5-dichlorocatechol degradation
1. putative enzyme
   5-chloro-trans-dienelactone + H2O → 5-chloromaleylacetate + H+  (cytosol)
   Genes: (UTI89_C3421) or (UTI89_C4410)

3,4,6-trichlorocatechol degradation
1. putative enzyme
   2,5-dichloro-trans-dienelactone + H2O → 2,5-dichloromaleylacetate + H+  (cytosol)
   Genes: (UTI89_C3421) or (UTI89_C4410)

spermine and spermidine degradation I
1. spermidine N(1)-acetyltransferase
   acetyl-CoA + spermine → N1-acetylspermine + CoA + H+  (cytosol)
   Genes: UTI89_C1771
2. spermidine N(1)-acetyltransferase
   acetyl-CoA + spermidine → N1-acetylspermidine + H+ + CoA  (cytosol)
   Genes: UTI89_C1771

CMP-N-acetylneuraminate biosynthesis II (bacteria)
1. polysialic acid biosynthesis protein P7
   H2O + UDP-N-acetyl-α-D-glucosamine → N-acetyl-α-D-mannosamine + H+ + UDP  (cytosol)
   Genes: UTI89_C3370
2. acylneuraminate cytidylyltransferase
   N-acetyl-β-neuraminate + CTP → diphosphate + CMP-N-acetyl-β-neuraminate  (cytosol)
   Genes: UTI89_C3371

queuosine biosynthesis III (queuosine salvage)
1. tRNA-guanine transglycosylase
   a guanine34 in tRNA + preQ1 → a 7-aminomethyl-7-deazaguanosine34 in tRNA + guanine  (cytosol)
   Genes: UTI89_C0428
2. probable S-adenosylmethionine:tRNA ribosyltransferase-isomerase
   a 7-aminomethyl-7-deazaguanosine34 in tRNA + S-adenosyl-L-methionine → an epoxyqueuosine34 in tRNA + adenine + L-methionine + H+  (cytosol)
   Genes: UTI89_C0427

DIBOA-glucoside biosynthesis
1. tryptophan synthase
   (1S,2R)-1-C-(indol-3-yl)glycerol 3-phosphate ⇌ indole + D-glyceraldehyde 3-phosphate  (cytosol)
   Genes: (UTI89_C1529) or (UTI89_C1530)

guanylyl molybdenum cofactor biosynthesis
1. molybdopterin-guanine dinucleotide biosynthesis protein B
   MoO2-molybdopterin cofactor + GTP + H+ → guanylyl molybdenum cofactor + diphosphate  (cytosol)
   Genes: (UTI89_C4444) or (UTI89_C4443)

taurine degradation IV
1. alpha-ketoglutarate-dependent taurine dioxygenase
   dioxygen + taurine + 2-oxoglutarate → 2-aminoacetaldehyde + sulfite + succinate + CO2 + H+  (cytosol)
   Genes: UTI89_C0387

tRNA-uridine 2-thiolation (cytoplasmic)
1. cysteine desulfurase
   L-cysteine + an [L-cysteine desulfurase]-L-cysteine → an [L-cysteine desulfurase]-S-sulfanyl-L-cysteine + L-alanine  (cytosol)
   Genes: (UTI89_C1872) or (UTI89_C2852) or (UTI89_C3183)

tRNA-uridine 2-thiolation (thermophilic bacteria)
1. cysteine desulfurase
   L-cysteine + an [L-cysteine desulfurase]-L-cysteine → an [L-cysteine desulfurase]-S-sulfanyl-L-cysteine + L-alanine  (cytosol)
   Genes: (UTI89_C1872) or (UTI89_C2852) or (UTI89_C3183)

tRNA-uridine 2-thiolation (yeast mitochondria)
1. cysteine desulfurase
   L-cysteine + an [L-cysteine desulfurase]-L-cysteine → an [L-cysteine desulfurase]-S-sulfanyl-L-cysteine + L-alanine  (cytosol)
   Genes: (UTI89_C1872) or (UTI89_C2852) or (UTI89_C3183)

tRNA-uridine 2-thiolation (mammalian mitochondria)
1. cysteine desulfurase
   L-cysteine + an [L-cysteine desulfurase]-L-cysteine → an [L-cysteine desulfurase]-S-sulfanyl-L-cysteine + L-alanine  (cytosol)
   Genes: (UTI89_C1872) or (UTI89_C2852) or (UTI89_C3183)

L-alanine biosynthesis III
1. cysteine desulfurase
   L-cysteine + an [L-cysteine desulfurase]-L-cysteine → an [L-cysteine desulfurase]-S-sulfanyl-L-cysteine + L-alanine  (cytosol)
   Genes: (UTI89_C1872) or (UTI89_C2852) or (UTI89_C3183)

methanol oxidation to carbon dioxide
1. formate hydrogenlyase subunit 7
   formate + an oxidized hydrogenase 3 → CO2 + a reduced hydrogenase 3  (cytosol)
   Genes: (UTI89_C3083) or (UTI89_C3084) or (UTI89_C3082) or (UTI89_C3087) or (UTI89_C3086) or (UTI89_C3085)

nitrate reduction VIII (dissimilatory)
1. cytochrome c protein, subunit of nitrate reductase, periplasmic
   nitrate [cytosol] + 2 H+ [cytosol] + a menaquinol [cytosol] → nitrite [cytosol] + H2O [cytosol] + a menaquinone [cytosol] + 2 H+ [extracellular]
   Genes: (UTI89_C1683) or (UTI89_C1421) or (UTI89_C2484) or (UTI89_C1686) or (UTI89_C1685) or (UTI89_C1422) or (UTI89_C1424) or (UTI89_C1684) or (UTI89_C1423) or (UTI89_C2485) or (UTI89_C2481) or (UTI89_C2480) or (UTI89_C2483) or (UTI89_C2482)

hydrogen oxidation I (aerobic)
1. probable Ni/Fe-hydrogenase 1 B-type cytochrome subunit
   H2 + an oxidized unknown electron carrier ⇌ a reduced unknown two electron carrier  (cytosol)
   Genes: (UTI89_C3419) or (UTI89_C3412) or (UTI89_C1040) or (UTI89_C3416) or (UTI89_C1041) or (UTI89_C3414) or (UTI89_C1042) or (UTI89_C1862) or (UTI89_C1181) or (UTI89_C1639)

GDP-D-glycero-alpha-D-manno-heptose biosynthesis
1. phosphoheptose isomerase
   D-sedoheptulose 7-phosphate → D-glycero-D-manno-heptose 7-phosphate  (cytosol)
   Genes: UTI89_C0262

candicidin biosynthesis
1. acetyl-coenzyme A carboxylase carboxyl transferase subunit beta
   acetyl-CoA + a [carboxyl-carrier protein dimer]-N6-carboxybiotinyl-L-lysine → malonyl-CoA + a [biotin carboxyl-carrier-protein dimer]-N6-biotinyl-L-lysine  (cytosol)
   Genes: (UTI89_C2604) or (UTI89_C2601) or (UTI89_C0200) or (UTI89_C3689)

lipoate biosynthesis and incorporation II
1. lipoate-protein ligase A
   a [lipoyl-carrier protein]-L-lysine + octanoate + ATP → a [lipoyl-carrier protein] N6-octanoyl-L-lysine + AMP + diphosphate + H+  (cytosol)
   Genes: UTI89_C5157
2. LS
   a [lipoyl-carrier protein] N6-octanoyl-L-lysine + 2 a reduced ferredoxin [iron-sulfur] cluster + 2 S-adenosyl-L-methionine + an [Fe-S] cluster scaffold protein carrying a [4Fe-4S]+2 cluster + 6 H+ → an [Fe-S] cluster scaffold protein + 2 an oxidized ferredoxin [iron-sulfur] cluster + a [lipoyl-carrier protein]-N6-[(R)-dihydrolipoyl]-L-lysine + 2 5'-deoxyadenosine + 2 S2- + 4 Fe2+ + 2 L-methionine  (cytosol)
   Genes: UTI89_C0631

cyanate degradation
1. cyanase
   2 H+ + carbamate → CO2 + ammonium  (cytosol)
2. carnitine operon protein CaiE
   hydrogencarbonate + H+ ⇌ CO2 + H2O  (cytosol)
   Genes: (UTI89_C0139) or (UTI89_C0041) or (UTI89_C1400)

hydrogen to trimethylamine N-oxide electron transfer
1. hydrogen:menaquinone oxidoreductase
   a menaquinone [cytosol] + 2 H+ [cytosol] + H2 [extracellular] ⇌ a menaquinol [cytosol] + 2 H+ [extracellular]
   Genes: (UTI89_C3419) or (UTI89_C3418) or (UTI89_C3417) or (UTI89_C3416) or (UTI89_C1042) or (UTI89_C1862) or (UTI89_C1181) or (UTI89_C1639) or (UTI89_C1041) or (UTI89_C1040) or (UTI89_C3412) or (UTI89_C3414)
2. Trimethylamine-N-oxide reductase (menaquinone)
   trimethylamine N-oxide [extracellular] + H+ [extracellular] + a menaquinol [cytosol] → H2O [extracellular] + trimethylamine [extracellular] + a menaquinone [cytosol]
   Genes: (UTI89_C1060) or (UTI89_C1061)

glycerol-3-phosphate to cytochrome bo oxidase electron transfer
1. sn-glycerol 3-phosphate:ubiquinone oxidoreductase
   a ubiquinone + sn-glycerol 3-phosphate → an ubiquinol + glycerone phosphate  (cytosol)
   Genes: (UTI89_C2521) or (UTI89_C3926) or (UTI89_C2522) or (UTI89_C2523)
2. cytochrome o ubiquinol oxidase C subunit
   dioxygen [cytosol] + 5 H+ [cytosol] + 2 an ubiquinol [cytosol] → 2 H2O [cytosol] + 2 a ubiquinone [cytosol] + 5 H+ [extracellular]
   Genes: (UTI89_C0455) or (UTI89_C0454) or (UTI89_C0456) or (UTI89_C0452) or (UTI89_C0451)

NADH to trimethylamine N-oxide electron transfer
1. Trimethylamine-N-oxide reductase (menaquinone)
   trimethylamine N-oxide [extracellular] + H+ [extracellular] + a menaquinol [cytosol] → H2O [extracellular] + trimethylamine [extracellular] + a menaquinone [cytosol]
   Genes: (UTI89_C1060) or (UTI89_C1061)

NADH to cytochrome bd oxidase electron transfer II
1. cytochrome d terminal oxidase
   2 an ubiquinol [cytosol] + dioxygen [cytosol] + 4 H+ [cytosol] → 2 a ubiquinone [cytosol] + 4 H+ [extracellular] + 2 H2O [cytosol]
   Genes: (UTI89_C0727) or (UTI89_C1046) or (UTI89_C0729) or (UTI89_C1047) or (UTI89_C3663) or (UTI89_C0455)
2. NADH dehydrogenase (ubiquinone-8 )
   a ubiquinone + H+ + NADH → an ubiquinol + NAD+  (cytosol)
   Genes: (UTI89_C2568) or (UTI89_C2564) or (UTI89_C2565) or (UTI89_C2558) or (UTI89_C2567) or (UTI89_C2561) or (UTI89_C2560) or (UTI89_C2566) or (UTI89_C2562) or (UTI89_C2557) or (UTI89_C2563) or (UTI89_C2556) or (UTI89_C2559)

succinate to cytochrome bd oxidase electron transfer
1. cytochrome d terminal oxidase
   2 an ubiquinol [cytosol] + dioxygen [cytosol] + 4 H+ [cytosol] → 2 a ubiquinone [cytosol] + 4 H+ [extracellular] + 2 H2O [cytosol]
   Genes: (UTI89_C0727) or (UTI89_C1046) or (UTI89_C0729) or (UTI89_C1047) or (UTI89_C3663) or (UTI89_C0455)
2. fumarate reductase 13 kDa hydrophobic protein
   a ubiquinone + succinate → fumarate + an ubiquinol  (cytosol)
   Genes: (UTI89_C0717) or (UTI89_C0720) or (UTI89_C0719) or (UTI89_C4753) or (UTI89_C4754) or (UTI89_C0718) or (UTI89_C4751) or (UTI89_C4752) or (UTI89_C0120)

NADH to cytochrome bo oxidase electron transfer II
1. cytochrome o ubiquinol oxidase C subunit
   dioxygen [cytosol] + 5 H+ [cytosol] + 2 an ubiquinol [cytosol] → 2 H2O [cytosol] + 2 a ubiquinone [cytosol] + 5 H+ [extracellular]
   Genes: (UTI89_C0455) or (UTI89_C0454) or (UTI89_C0456) or (UTI89_C0452) or (UTI89_C0451)
2. NADH dehydrogenase (ubiquinone-8 )
   a ubiquinone + H+ + NADH → an ubiquinol + NAD+  (cytosol)
   Genes: (UTI89_C2568) or (UTI89_C2564) or (UTI89_C2565) or (UTI89_C2558) or (UTI89_C2567) or (UTI89_C2561) or (UTI89_C2560) or (UTI89_C2566) or (UTI89_C2562) or (UTI89_C2557) or (UTI89_C2563) or (UTI89_C2556) or (UTI89_C2559)

succinate to cytochrome bo oxidase electron transfer
1. cytochrome o ubiquinol oxidase C subunit
   dioxygen [cytosol] + 5 H+ [cytosol] + 2 an ubiquinol [cytosol] → 2 H2O [cytosol] + 2 a ubiquinone [cytosol] + 5 H+ [extracellular]
   Genes: (UTI89_C0455) or (UTI89_C0454) or (UTI89_C0456) or (UTI89_C0452) or (UTI89_C0451)
2. fumarate reductase 13 kDa hydrophobic protein
   a ubiquinone + succinate → fumarate + an ubiquinol  (cytosol)
   Genes: (UTI89_C0717) or (UTI89_C0720) or (UTI89_C0719) or (UTI89_C4753) or (UTI89_C4754) or (UTI89_C0718) or (UTI89_C4751) or (UTI89_C4752) or (UTI89_C0120)

proline to cytochrome bo oxidase electron transfer
1. cytochrome o ubiquinol oxidase C subunit
   dioxygen [cytosol] + 5 H+ [cytosol] + 2 an ubiquinol [cytosol] → 2 H2O [cytosol] + 2 a ubiquinone [cytosol] + 5 H+ [extracellular]
   Genes: (UTI89_C0455) or (UTI89_C0454) or (UTI89_C0456) or (UTI89_C0452) or (UTI89_C0451)
2. RXN0-7008
   a ubiquinone + L-proline → an ubiquinol + H+ + (S)-1-pyrroline-5-carboxylate  (cytosol)
   Genes: UTI89_C1077

D-lactate to cytochrome bo oxidase electron transfer
1. cytochrome o ubiquinol oxidase C subunit
   dioxygen [cytosol] + 5 H+ [cytosol] + 2 an ubiquinol [cytosol] → 2 H2O [cytosol] + 2 a ubiquinone [cytosol] + 5 H+ [extracellular]
   Genes: (UTI89_C0455) or (UTI89_C0454) or (UTI89_C0456) or (UTI89_C0452) or (UTI89_C0451)

nitrate reduction VIIIb (dissimilatory)
1. NADH dehydrogenase (ubiquinone-8 )
   a ubiquinone + H+ + NADH → an ubiquinol + NAD+  (cytosol)
   Genes: (UTI89_C2568) or (UTI89_C2564) or (UTI89_C2565) or (UTI89_C2558) or (UTI89_C2567) or (UTI89_C2561) or (UTI89_C2560) or (UTI89_C2566) or (UTI89_C2562) or (UTI89_C2557) or (UTI89_C2563) or (UTI89_C2556) or (UTI89_C2559)
2. cytochrome c protein, subunit of nitrate reductase, periplasmic
   an ubiquinol [cytosol] + 2 H+ [cytosol] + nitrate [cytosol] → a ubiquinone [cytosol] + 2 H+ [extracellular] + nitrite [cytosol] + H2O [cytosol]
   Genes: (UTI89_C1684) or (UTI89_C1423) or (UTI89_C1422) or (UTI89_C2484) or (UTI89_C1685) or (UTI89_C1683) or (UTI89_C1421) or (UTI89_C1686) or (UTI89_C1424) or (UTI89_C2485) or (UTI89_C2481) or (UTI89_C2480) or (UTI89_C2483) or (UTI89_C2482)

oleate beta-oxidation (thioesterase-dependent, yeast)
1. multifunctional protein; 3-hydroxyacyl-CoA dehydrogenase
   (2E,5Z)-tetradecenoyl-CoA ⇌ (3E,5Z)-tetradeca-3,5-dienoyl-CoA  (cytosol)
   Genes: (UTI89_C2625) or (UTI89_C4431)
2. Acyl-CoA thioesterase II
   (3E,5Z)-tetradeca-3,5-dienoyl-CoA + H2O → (3E,5Z)-tetradecadienoate + H+ + CoA  (cytosol)
   Genes: (UTI89_C0480) or (UTI89_C1453) or (UTI89_C0732)

pseudouridine degradation
1. ribosomal small subunit pseudouridine synthase A
   D-ribofuranose 5-phosphate + uracil ⇌ pseudouridine 5'-phosphate + H2O  (cytosol)
   Genes: (UTI89_C2927) or (UTI89_C1211) or (UTI89_C2603) or (UTI89_C2460) or (UTI89_C0063) or (UTI89_C3596) or (UTI89_C4590) or (UTI89_C1537) or (UTI89_C3161) or (UTI89_C3116) or (UTI89_C1264)

cis-zeatin biosynthesis
1. delta(2)-isopentenylpyrophosphate tRNA-adenosine transferase
   prenyl diphosphate + an adenosine37 in tRNA → diphosphate + N6-(3-methylbut-2-en-1-yl)-adenosine37 in tRNA  (cytosol)
   Genes: UTI89_C4771

alkylnitronates degradation
1. nitrite reductase [NAD(P)H]
   nitrite + 3 NAD(P)H + 5 H+ → ammonium + 3 NAD(P)+ + 2 H2O  (cytosol)
   Genes: (UTI89_C3870) or (UTI89_C3869)

5'-deoxyadenosine degradation II
1. 5'-deoxyadenosine nuclosidase
   5'-deoxyadenosine + H2O → adenine + 5-deoxy-D-ribose  (cytosol)
   Genes: UTI89_C0175

methylphosphonate degradation II
1. ATP:methylphosphonate 5-triphosphoribosyltransferase
   methylphosphonate + ATP → α-D-ribose-1-methylphosphonate-5-triphosphate + adenine  (cytosol)
   Genes: (UTI89_C4691) or (UTI89_C4696)
2. RXN0-6734
   S-adenosyl-L-methionine + α-D-ribose-1-methylphosphonate 5-phosphate + a reduced unknown two electron carrier → 5-phospho-α-D-ribose 1,2-cyclic phosphate + methane + 5'-deoxyadenosine + H+ + L-methionine + an oxidized unknown electron carrier  (cytosol)
   Genes: (UTI89_C4695) or (UTI89_C4693) or (UTI89_C4691) or (UTI89_C4690) or (UTI89_C4692) or (UTI89_C4694) or (UTI89_C4696)

chitobiose degradation
1. chitooligosaccharide deacetylase
   N,N'-diacetylchitobiose 6'-phosphate + H2O → acetate + N-monoacetylchitobiose 6'-phosphate  (cytosol)
   Genes: UTI89_C1926
2. 6-phospho-beta-glucosidase
   N-monoacetylchitobiose 6'-phosphate + H2O → N-acetyl-D-glucosamine 6-phosphate + D-glucosamine  (cytosol)
   Genes: (UTI89_C3287) or (UTI89_C3078) or (UTI89_C4272) or (UTI89_C1927) or (UTI89_C1752)

prenylated FMNH2 biosynthesis
1. RXN0-7309
   H2O + prenyl diphosphate → phosphate + H+ + prenyl phosphate  (cytosol)
   Genes: UTI89_C1263

theophylline degradation
1. xanthine dehydrogenase iron-sulfur binding subunit
   xanthine + H2O + NAD+ ⇌ urate + NADH + H+  (cytosol)
   Genes: (UTI89_C3251) or (UTI89_C3253) or (UTI89_C3252) or (UTI89_C3260)
2. possible hypoxanthine oxidase XdhD
   xanthine + H2O + dioxygen → urate + hydrogen peroxide  (cytosol)
   Genes: UTI89_C3266

caffeine degradation III (bacteria, via demethylation)
1. xanthine dehydrogenase iron-sulfur binding subunit
   xanthine + H2O + NAD+ ⇌ urate + NADH + H+  (cytosol)
   Genes: (UTI89_C3251) or (UTI89_C3253) or (UTI89_C3252) or (UTI89_C3260)
2. possible hypoxanthine oxidase XdhD
   xanthine + H2O + dioxygen → urate + hydrogen peroxide  (cytosol)
   Genes: UTI89_C3266

lipoate biosynthesis and incorporation I
1. lipoate-protein ligase B
   an octanoyl-[acp] + a [lipoyl-carrier protein]-L-lysine → H+ + a soluble [acyl-carrier protein] + a [lipoyl-carrier protein] N6-octanoyl-L-lysine  (cytosol)
   Genes: UTI89_C0632
2. LS
   a [lipoyl-carrier protein] N6-octanoyl-L-lysine + 2 a reduced ferredoxin [iron-sulfur] cluster + 2 S-adenosyl-L-methionine + an [Fe-S] cluster scaffold protein carrying a [4Fe-4S]+2 cluster + 6 H+ → an [Fe-S] cluster scaffold protein + 2 an oxidized ferredoxin [iron-sulfur] cluster + a [lipoyl-carrier protein]-N6-[(R)-dihydrolipoyl]-L-lysine + 2 5'-deoxyadenosine + 2 S2- + 4 Fe2+ + 2 L-methionine  (cytosol)
   Genes: UTI89_C0631

actinorhodin biosynthesis
1. putative aldo/keto reductase
   NADPH + H+ + a 3,5,7,9,11,13,15-hepta-oxo-hexadecanoyl-[PKS-acp] → 9-hydroxy-3,5,7,11,13,15-hexaoxohexadecanoyl-[PKS-acp] + NADP+  (cytosol)
   Genes: (UTI89_C0323) or (UTI89_C3238) or (UTI89_C1838) or (UTI89_C0320) or (UTI89_C3422) or (UTI89_C1628) or (UTI89_C0319) or (UTI89_C1977) or (UTI89_C0442) or (UTI89_C1967)

succinate to cytochrome c oxidase via plastocyanin
1. fumarate reductase 13 kDa hydrophobic protein
   succinate [extracellular] + a plastoquinone [cytosol] → fumarate [extracellular] + a plastoquinol [cytosol]
   Genes: (UTI89_C4754) or (UTI89_C0720) or (UTI89_C4753) or (UTI89_C0719) or (UTI89_C0718) or (UTI89_C4751) or (UTI89_C4752) or (UTI89_C0120) or (UTI89_C0717)
2. hypothetical protein YjiJ
   4 a reduced plastocyanin [cytosol] + dioxygen [extracellular] + 8 H+ [extracellular] → 4 H+ [cytosol] + 4 an oxidized plastocyanin [cytosol] + 2 H2O [extracellular]
   Genes: (UTI89_C1536) or (UTI89_C5041)

succinate to plastoquinol oxidase
1. fumarate reductase 13 kDa hydrophobic protein
   succinate [extracellular] + a plastoquinone [cytosol] → fumarate [extracellular] + a plastoquinol [cytosol]
   Genes: (UTI89_C4754) or (UTI89_C0720) or (UTI89_C4753) or (UTI89_C0719) or (UTI89_C0718) or (UTI89_C4751) or (UTI89_C4752) or (UTI89_C0120) or (UTI89_C0717)

ergosterol biosynthesis I
1. hypothetical protein
   S-adenosyl-L-methionine + zymosterol → H+ + S-adenosyl-L-homocysteine + fecosterol  (cytosol)
   Genes: UTI89_C2074

leukotriene biosynthesis
1. gamma-glutamyltranspeptidase precursor
   leukotriene-C4 + a proteinogenic amino acid → an α-(γ-L-glutamyl)-L-amino acid + leukotriene-D4  (cytosol)
   Genes: UTI89_C3954

phytol degradation
1. phytol dehydrogenase
   phytol + NAD+ → phytenal + NADH + H+  (cytosol)
   Genes: UTI89_C1696

indole-3-acetate biosynthesis IV (bacteria)
1. putative amidase
   H2O + (indol-3-yl)acetamide → (indol-3-yl)acetate + ammonium  (cytosol)
   Genes: (UTI89_C2212) or (UTI89_C0629) or (UTI89_C4786) or (UTI89_C0259) or (UTI89_C3472) or (UTI89_C3218) or (UTI89_C3410) or (UTI89_C0997)

indole-3-acetate biosynthesis III (bacteria)
1. putative amidase
   H2O + (indol-3-yl)acetamide → (indol-3-yl)acetate + ammonium  (cytosol)
   Genes: (UTI89_C2212) or (UTI89_C0629) or (UTI89_C4786) or (UTI89_C0259) or (UTI89_C3472) or (UTI89_C3218) or (UTI89_C3410) or (UTI89_C0997)

2'-deoxymugineic acid phytosiderophore biosynthesis
1. S-adenosylmethionine synthetase
   ATP + H2O + L-methionine → S-adenosyl-L-methionine + phosphate + diphosphate  (cytosol)
   Genes: UTI89_C3331

S-adenosyl-L-methionine biosynthesis
1. S-adenosylmethionine synthetase
   ATP + H2O + L-methionine → S-adenosyl-L-methionine + phosphate + diphosphate  (cytosol)
   Genes: UTI89_C3331

L-methionine degradation I (to L-homocysteine)
1. S-adenosylmethionine synthetase
   ATP + H2O + L-methionine → S-adenosyl-L-methionine + phosphate + diphosphate  (cytosol)
   Genes: UTI89_C3331

ethylene biosynthesis I (plants)
1. S-adenosylmethionine synthetase
   ATP + H2O + L-methionine → S-adenosyl-L-methionine + phosphate + diphosphate  (cytosol)
   Genes: UTI89_C3331

spermidine biosynthesis I
1. S-adenosylmethionine decarboxylase proenzyme
   S-adenosyl-L-methionine + H+ → CO2 + S-adenosyl 3-(methylsulfanyl)propylamine  (cytosol)
   Genes: UTI89_C0133
2. spermidine synthase
   putrescine + S-adenosyl 3-(methylsulfanyl)propylamine ⇌ H+ + spermidine + S-methyl-5'-thioadenosine  (cytosol)
   Genes: UTI89_C0134

spermine biosynthesis
1. S-adenosylmethionine decarboxylase proenzyme
   S-adenosyl-L-methionine + H+ → CO2 + S-adenosyl 3-(methylsulfanyl)propylamine  (cytosol)
   Genes: UTI89_C0133

sedoheptulose bisphosphate bypass
1. hypothetical protein
   D-sedoheptulose 1,7-bisphosphate ⇌ glycerone phosphate + D-erythrose 4-phosphate  (cytosol)
   Genes: (UTI89_C3308) or (UTI89_C2371) or (UTI89_C4005) or (UTI89_C4203)

sphingolipid biosynthesis (plants)
1. Palmitoyl-CoA:L-serine C-palmitoyltransferase (decarboxylating)
   palmitoyl-CoA + H+ + L-serine → 3-dehydrosphinganine + CO2 + CoA  (cytosol)
   Genes: UTI89_C3400

ceramide de novo biosynthesis
1. Palmitoyl-CoA:L-serine C-palmitoyltransferase (decarboxylating)
   palmitoyl-CoA + H+ + L-serine → 3-dehydrosphinganine + CO2 + CoA  (cytosol)
   Genes: UTI89_C3400

D-cycloserine biosynthesis
1. serine acetyltransferase
   L-serine + acetyl-CoA → O-acetyl-L-serine + CoA  (cytosol)
   Genes: UTI89_C4148

N-3-oxalyl-L-2,3-diaminopropanoate biosynthesis
1. serine acetyltransferase
   L-serine + acetyl-CoA → O-acetyl-L-serine + CoA  (cytosol)
   Genes: UTI89_C4148

shikimate degradation I
1. SHIKIMATE-PQQ-RXN
   shikimate + a quinone → 3-dehydroshikimate + a quinol  (cytosol)
   Genes: UTI89_C1884

D-sorbitol degradation II
1. sorbitol-6-phosphate 2-dehydrogenase
   D-sorbitol 6-phosphate + NAD+ ⇌ keto-D-fructose 6-phosphate + NADH + H+  (cytosol)
   Genes: (UTI89_C3067) or (UTI89_C4588)

indolmycin biosynthesis
1. L-glutamate 5-semialdehyde dehydratase (spontaneous)
   H+ + H2O + (S)-1-pyrroline-5-carboxylate ⇌ L-glutamate-5-semialdehyde  (cytosol)

nicotine degradation II (pyrrolidine pathway)
1. Succinate-semialdehyde:NADP+ oxidoreductase
   succinate semialdehyde + H2O + NADP+ → succinate + NADPH + 2 H+  (cytosol)
   Genes: UTI89_C3016

sulfite oxidation III
1. sulfate adenylyltransferase
   H+ + ATP + sulfate ⇌ adenosine 5'-phosphosulfate + diphosphate  (cytosol)
   Genes: (UTI89_C3123) or (UTI89_C3122)

assimilatory sulfate reduction III
1. sulfate adenylyltransferase
   H+ + ATP + sulfate ⇌ adenosine 5'-phosphosulfate + diphosphate  (cytosol)
   Genes: (UTI89_C3123) or (UTI89_C3122)
2. sulfite reductase
   sulfite + 3 NADPH + 5 H+ → hydrogen sulfide + 3 H2O + 3 NADP+  (cytosol)
   Genes: (UTI89_C3127) or (UTI89_C3128)

assimilatory sulfate reduction II
1. sulfate adenylyltransferase
   H+ + ATP + sulfate ⇌ adenosine 5'-phosphosulfate + diphosphate  (cytosol)
   Genes: (UTI89_C3123) or (UTI89_C3122)

lactose and galactose degradation I
1. putative tagatose 6-phosphate kinase GatZ
   D-tagatofuranose 6-phosphate + ATP → H+ + D-tagatofuranose 1,6-bisphosphate + ADP  (cytosol)
   Genes: (UTI89_C2368) or (UTI89_C3561)
2. tagatose-bisphosphate aldolase GatY
   D-tagatofuranose 1,6-bisphosphate → glycerone phosphate + D-glyceraldehyde 3-phosphate  (cytosol)
   Genes: (UTI89_C3695 and UTI89_C2369) or (UTI89_C3561) or (UTI89_C2368) or (UTI89_C3568 and UTI89_C1100) or (UTI89_C2369) or (UTI89_C3695) or (UTI89_C4464)

thiamine salvage I
1. ATP:thiamine phosphotransferase
   thiamine + ATP → H+ + thiamine phosphate + ADP  (cytosol)
   Genes: UTI89_C1234
2. thiamin-monophosphate kinase
   thiamine phosphate + ATP → ADP + thiamine diphosphate  (cytosol)
   Genes: UTI89_C0440

thiamine diphosphate biosynthesis IV (eukaryotes)
1. thiamine-phosphate pyrophosphorylase
   4-methyl-5-(2-phosphooxyethyl)thiazole + 4-amino-2-methyl-5-(diphosphooxymethyl)pyrimidine + H+ → thiamine phosphate + diphosphate  (cytosol)
   Genes: UTI89_C3826

acyl-CoA hydrolysis
1. Acyl-CoA thioesterase II
   a 2,3,4-saturated fatty acyl CoA + H2O → a 2,3,4-saturated fatty acid + CoA + H+  (cytosol)
   Genes: (UTI89_C0480) or (UTI89_C0529) or (UTI89_C0732) or (UTI89_C1453)

thioredoxin pathway
1. thioredoxin reductase
   NADPH + an oxidized thioredoxin + H+ → a reduced thioredoxin + NADP+  (cytosol)
   Genes: UTI89_C0903

thiosulfate disproportionation IV (rhodanese)
1. putative thiosulfate sulfurtransferase YnjE precursor
   thiosulfate + hydrogen cyanide → 2 H+ + sulfite + thiocyanate  (cytosol)
   Genes: (UTI89_C1578) or (UTI89_C3925) or (UTI89_C1953) or (UTI89_C1179) or (UTI89_C4155)

L-threonine degradation V
1. L-serine dehydratase 1
   L-threonine → ammonium + 2-oxobutanoate  (cytosol)
   Genes: (UTI89_C4328) or (UTI89_C3552) or (UTI89_C3547) or (UTI89_C3168) or (UTI89_C2010)

L-threonine degradation III (to methylglyoxal)
1. threonine 3-dehydrogenase
   L-threonine + NAD+ → L-2-amino-3-oxobutanoate + NADH + H+  (cytosol)
   Genes: UTI89_C4162
2. L-2-amino-3-oxobutanoate decarboxylation (spontaneous)
   L-2-amino-3-oxobutanoate + H+ → aminoacetone + CO2  (cytosol)

aminopropanol phosphate biosynthesis II
1. threonine 3-dehydrogenase
   L-threonine + NAD+ → L-2-amino-3-oxobutanoate + NADH + H+  (cytosol)
   Genes: UTI89_C4162
2. L-2-amino-3-oxobutanoate decarboxylation (spontaneous)
   L-2-amino-3-oxobutanoate + H+ → aminoacetone + CO2  (cytosol)

glycine biosynthesis IV
1. low-specificity L-threonine aldolase
   L-threonine ⇌ glycine + acetaldehyde  (cytosol)
   Genes: UTI89_C0873

oleandomycin activation/inactivation
1. ATP phosphohydrolase (steroid-exporting)
   ATP [cytosol] + glucosyl-oleandomycin [cytosol] + H2O [cytosol] → ADP [cytosol] + glucosyl-oleandomycin [extracellular] + phosphate [cytosol] + H+ [cytosol]
   Genes: (UTI89_C0477) or (UTI89_C0476)

trehalose biosynthesis I
1. trehalose-6-phosphate synthase
   UDP-α-D-glucose + D-glucopyranose 6-phosphate → α,α-trehalose 6-phosphate + UDP + H+  (cytosol)
   Genes: UTI89_C2097
2. trehalose phosphatase
   α,α-trehalose 6-phosphate + H2O → α,α-trehalose + phosphate  (cytosol)
   Genes: UTI89_C2098

trehalose biosynthesis III
1. trehalose phosphatase
   α,α-trehalose 6-phosphate + H2O → α,α-trehalose + phosphate  (cytosol)
   Genes: UTI89_C2098

L-tryptophan degradation XIII (Stickland reaction)
1. putative aminotransferase
   L-tryptophan + 2-oxoglutarate ⇌ (indol-3-yl)pyruvate + L-glutamate  (cytosol)
   Genes: (UTI89_C1000) or (UTI89_C4629) or (UTI89_C2711) or (UTI89_C2572) or (UTI89_C1658)

indole-3-acetate biosynthesis VI (bacteria)
1. putative aminotransferase
   L-tryptophan + 2-oxoglutarate ⇌ (indol-3-yl)pyruvate + L-glutamate  (cytosol)
   Genes: (UTI89_C1000) or (UTI89_C4629) or (UTI89_C2711) or (UTI89_C2572) or (UTI89_C1658)

L-tryptophan degradation VIII (to tryptophol)
1. putative aminotransferase
   L-tryptophan + 2-oxoglutarate ⇌ (indol-3-yl)pyruvate + L-glutamate  (cytosol)
   Genes: (UTI89_C1000) or (UTI89_C4629) or (UTI89_C2711) or (UTI89_C2572) or (UTI89_C1658)

L-tryptophan degradation IV (via indole-3-lactate)
1. putative aminotransferase
   L-tryptophan + 2-oxoglutarate ⇌ (indol-3-yl)pyruvate + L-glutamate  (cytosol)
   Genes: (UTI89_C1000) or (UTI89_C4629) or (UTI89_C2711) or (UTI89_C2572) or (UTI89_C1658)

L-tyrosine degradation IV (to 4-methylphenol)
1. aromatic-amino-acid aminotransferase
   L-tyrosine + 2-oxoglutarate ⇌ 3-(4-hydroxyphenyl)pyruvate + L-glutamate  (cytosol)
   Genes: (UTI89_C1000) or (UTI89_C4629) or (UTI89_C2711) or (UTI89_C2572) or (UTI89_C1658)

atromentin biosynthesis
1. aromatic-amino-acid aminotransferase
   L-tyrosine + 2-oxoglutarate ⇌ 3-(4-hydroxyphenyl)pyruvate + L-glutamate  (cytosol)
   Genes: (UTI89_C1000) or (UTI89_C4629) or (UTI89_C2711) or (UTI89_C2572) or (UTI89_C1658)

L-tyrosine degradation V (Stickland reaction)
1. aromatic-amino-acid aminotransferase
   L-tyrosine + 2-oxoglutarate ⇌ 3-(4-hydroxyphenyl)pyruvate + L-glutamate  (cytosol)
   Genes: (UTI89_C1000) or (UTI89_C4629) or (UTI89_C2711) or (UTI89_C2572) or (UTI89_C1658)

rosmarinic acid biosynthesis I
1. aromatic-amino-acid aminotransferase
   L-tyrosine + 2-oxoglutarate ⇌ 3-(4-hydroxyphenyl)pyruvate + L-glutamate  (cytosol)
   Genes: (UTI89_C1000) or (UTI89_C4629) or (UTI89_C2711) or (UTI89_C2572) or (UTI89_C1658)

(S)-reticuline biosynthesis I
1. aromatic-amino-acid aminotransferase
   L-tyrosine + 2-oxoglutarate ⇌ 3-(4-hydroxyphenyl)pyruvate + L-glutamate  (cytosol)
   Genes: (UTI89_C1000) or (UTI89_C4629) or (UTI89_C2711) or (UTI89_C2572) or (UTI89_C1658)

L-tyrosine degradation III
1. aromatic-amino-acid aminotransferase
   L-tyrosine + 2-oxoglutarate ⇌ 3-(4-hydroxyphenyl)pyruvate + L-glutamate  (cytosol)
   Genes: (UTI89_C1000) or (UTI89_C4629) or (UTI89_C2711) or (UTI89_C2572) or (UTI89_C1658)

L-tyrosine degradation II
1. aromatic-amino-acid aminotransferase
   L-tyrosine + 2-oxoglutarate ⇌ 3-(4-hydroxyphenyl)pyruvate + L-glutamate  (cytosol)
   Genes: (UTI89_C1000) or (UTI89_C4629) or (UTI89_C2711) or (UTI89_C2572) or (UTI89_C1658)

L-tyrosine degradation I
1. aromatic-amino-acid aminotransferase
   L-tyrosine + 2-oxoglutarate ⇌ 3-(4-hydroxyphenyl)pyruvate + L-glutamate  (cytosol)
   Genes: (UTI89_C1000) or (UTI89_C4629) or (UTI89_C2711) or (UTI89_C2572) or (UTI89_C1658)

4-hydroxyphenylpyruvate biosynthesis
1. aromatic-amino-acid aminotransferase
   L-tyrosine + 2-oxoglutarate ⇌ 3-(4-hydroxyphenyl)pyruvate + L-glutamate  (cytosol)
   Genes: (UTI89_C1000) or (UTI89_C4629) or (UTI89_C2711) or (UTI89_C2572) or (UTI89_C1658)

4-hydroxybenzoate biosynthesis I (eukaryotes)
1. aromatic-amino-acid aminotransferase
   L-tyrosine + 2-oxoglutarate ⇌ 3-(4-hydroxyphenyl)pyruvate + L-glutamate  (cytosol)
   Genes: (UTI89_C1000) or (UTI89_C4629) or (UTI89_C2711) or (UTI89_C2572) or (UTI89_C1658)

UDP-alpha-D-xylose biosynthesis
1. UDP-D-glucuronate carboxy-lyase
   UDP-α-D-glucuronate + H+ → UDP-α-D-xylose + CO2  (cytosol)
   Genes: UTI89_C2537

teichuronic acid biosynthesis (B. subtilis 168)
1. UDP-N-acetyl-D-glucosamine 4-epimerase
   UDP-N-acetyl-α-D-glucosamine ⇌ UDP-N-acetyl-α-D-galactosamine  (cytosol)
   Genes: UTI89_C0756
2. UDP-glucose 6-dehydrogenase
   UDP-α-D-glucose + 2 NAD+ + H2O → UDP-α-D-glucuronate + 2 NADH + 3 H+  (cytosol)
   Genes: UTI89_C2301

UDP-N-acetyl-D-galactosamine biosynthesis I
1. UDP-N-acetyl-D-glucosamine 4-epimerase
   UDP-N-acetyl-α-D-glucosamine ⇌ UDP-N-acetyl-α-D-galactosamine  (cytosol)
   Genes: UTI89_C0756

UDP-N-acetyl-alpha-D-mannosaminouronate biosynthesis
1. UDP-N-acetylglucosamine 2-epimerase
   UDP-N-acetyl-α-D-glucosamine ⇌ UDP-N-acetyl-α-D-mannosamine  (cytosol)
   Genes: UTI89_C4342
2. UDP-N-acetyl-D-mannosamine dehydrogenase
   UDP-N-acetyl-α-D-mannosamine + 2 NAD+ + H2O → UDP-N-acetyl-α-D-mannosaminuronate + 2 NADH + 3 H+  (cytosol)
   Genes: UTI89_C4343

superpathway of UDP-glucose-derived O-antigen building blocks biosynthesis
1. UDP-galactose-4-epimerase
   UDP-α-D-glucose ⇌ UDP-α-D-galactose  (cytosol)
   Genes: UTI89_C0756

UDP-alpha-D-galactose biosynthesis
1. UDP-galactose-4-epimerase
   UDP-α-D-glucose ⇌ UDP-α-D-galactose  (cytosol)
   Genes: UTI89_C0756

mycolyl-arabinogalactan-peptidoglycan complex biosynthesis
1. UDP-galactose-4-epimerase
   UDP-α-D-glucose ⇌ UDP-α-D-galactose  (cytosol)
   Genes: UTI89_C0756

colanic acid building blocks biosynthesis
1. UDP-galactose-4-epimerase
   UDP-α-D-glucose ⇌ UDP-α-D-galactose  (cytosol)
   Genes: UTI89_C0756

UDP-alpha-D-glucuronate biosynthesis (from UDP-glucose)
1. UDP-glucose 6-dehydrogenase
   UDP-α-D-glucose + 2 NAD+ + H2O → UDP-α-D-glucuronate + 2 NADH + 3 H+  (cytosol)
   Genes: UTI89_C2301

pyrimidine nucleobases salvage I
1. uracil phosphoribosyltransferase
   uracil + 5-phospho-α-D-ribose 1-diphosphate → diphosphate + UMP  (cytosol)
   Genes: UTI89_C2814

allantoin degradation to glyoxylate II
1. hypothetical protein
   2 H+ + H2O + (S)-ureidoglycolate → 2 ammonium + CO2 + glyoxylate  (cytosol)
   Genes: UTI89_C0534

allantoin degradation to glyoxylate III
1. (-)-Ureidoglycolate urea-lyase
   (S)-ureidoglycolate → urea + glyoxylate  (cytosol)
   Genes: UTI89_C0534

allantoin degradation to glyoxylate I
1. (-)-Ureidoglycolate urea-lyase
   (S)-ureidoglycolate → urea + glyoxylate  (cytosol)
   Genes: UTI89_C0534

xanthine and xanthosine salvage
1. xanthosine phosphorylase
   xanthosine + phosphate → xanthine + α-D-ribose-1-phosphate  (cytosol)
   Genes: (UTI89_C2739) or (UTI89_C5155)
2. xanthine-guanine phosphoribosyltransferase
   xanthine + 5-phospho-α-D-ribose 1-diphosphate → XMP + diphosphate  (cytosol)
   Genes: UTI89_C0278

D-xylose degradation I
1. xylose isomerase
   D-xylose ⇌ D-xylulose  (cytosol)
   Genes: UTI89_C4106
2. putative xylulose kinase
   D-xylulose + ATP → D-xylulose 5-phosphate + H+ + ADP  (cytosol)
   Genes: (UTI89_C4105) or (UTI89_C4003)

D-arabitol degradation
1. putative xylulose kinase
   D-xylulose + ATP → D-xylulose 5-phosphate + H+ + ADP  (cytosol)
   Genes: (UTI89_C4105) or (UTI89_C4003)

xylitol degradation
1. putative xylulose kinase
   D-xylulose + ATP → D-xylulose 5-phosphate + H+ + ADP  (cytosol)
   Genes: (UTI89_C4105) or (UTI89_C4003)